263.91 (emmamglass/PATHGENN): genome-scale metabolic model of Francisella tularensis
File 263.91.sbml in the GitHub repository emmamglass/PATHGENN.

The model has 990 reactions, 1107 metabolites and 654 genes. Metabolites by compartment: cytosol 1068, extracellular 39.
The model file names no subsystems; reactions are grouped by the subsystem or pathway that their identifiers have in BiGG, VMH, KEGG or MetaCyc, so a group may be only a fragment of its pathway.

Subsystems (reactions, genes):
- Reactions with no subsystem: 86, 72
- Purine metabolism: 67, 60
- Pyrimidine metabolism: 56, 40
- Exchange and demand reactions: 44, 0
- Fatty acid biosynthesis: 40, 22
- Transport: 36, 0
- Glycolysis / Gluconeogenesis: 25, 35
- Metabolism of xenobiotics by cytochrome P450: 24, 5
- Glycine, serine and threonine metabolism: 22, 30
- Arginine and proline metabolism: 21, 22
- Ubiquinone and other terpenoid-quinone biosynthesis: 21, 20
- Porphyrin and chlorophyll metabolism: 20, 22
- Fatty acid elongation: 19, 3
- Phenylalanine, tyrosine and tryptophan biosynthesis: 18, 25
- Alanine, aspartate and glutamate metabolism: 18, 33
- Cysteine and methionine metabolism: 15, 17
- Nicotinate and nicotinamide metabolism: 15, 14
- Amino sugar and nucleotide sugar metabolism: 15, 17
- Pentose phosphate pathway: 14, 15
- Glycerophospholipid metabolism: 14, 16
- Valine, leucine and isoleucine degradation: 13, 8
- Lipopolysaccharide biosynthesis: 13, 16
- One carbon pool by folate: 12, 13
- Pantothenate and CoA biosynthesis: 12, 13
- Citrate cycle (TCA cycle): 12, 14
- Drug metabolism - other enzymes: 12, 10
- Glutathione metabolism: 11, 15
- Folate biosynthesis: 11, 8
- Methane metabolism: 10, 10
- Valine, leucine and isoleucine biosynthesis: 10, 7
- Terpenoid backbone biosynthesis: 10, 10
- Chlorocyclohexane and chlorobenzene degradation: 10, 5
- Riboflavin metabolism: 10, 9
- Fructose and mannose metabolism: 9, 12
- Phenylalanine metabolism: 9, 12
- Pyruvate metabolism: 8, 12
- Vitamin B6 metabolism: 8, 9
- Thiamine metabolism: 8, 5
- Chloroalkane and chloroalkene degradation: 8, 7
- Fatty Acid Degradation: 8, 7
- Starch and sucrose metabolism: 7, 11
- Tryptophan metabolism: 7, 9
- Biotin metabolism: 7, 10
- Galactose metabolism: 6, 6
- Propanoate metabolism: 6, 8
- Lysine biosynthesis: 6, 11
- Peptidoglycan biosynthesis: 6, 9
- Benzoate degradation: 6, 7
- Taurine and hypotaurine metabolism: 5, 7
- Sphingolipid metabolism: 5, 4
- Glycerolipid metabolism: 5, 5
- Glyoxylate and dicarboxylate metabolism: 5, 19
- Naphthalene degradation: 5, 3
- Streptomycin biosynthesis: 4, 8
- Pentose and glucuronate interconversions: 4, 4
- Primary bile acid biosynthesis: 4, 3
- Selenocompound metabolism: 4, 14
- beta-Alanine metabolism: 4, 7
- Toluene degradation: 4, 4
- Drug metabolism - cytochrome P450: 4, 4
- D-Glutamine and D-glutamate metabolism: 4, 4
- Steroid biosynthesis: 4, 1
- Ether lipid metabolism: 3, 4
- Ascorbate and aldarate metabolism: 3, 4
- alpha-Linolenic acid metabolism: 3, 1
- Fluorobenzoate degradation: 3, 4
- Inositol phosphate metabolism: 3, 2
- Lysine degradation: 3, 5
- Tyrosine metabolism: 3, 4
- Aminobenzoate degradation: 3, 5
- Nitrotoluene degradation: 3, 1
- fatty acid beta-oxidation II (peroxisome): 3, 1
- Lipoic acid metabolism: 3, 2
- Carbon fixation in photosynthetic organisms: 2, 2
- D-Alanine metabolism: 2, 3
- Caprolactam degradation: 2, 2
- molybdenum cofactor biosynthesis: 2, 3
- Geraniol degradation: 2, 1
- Aminoacyl-tRNA biosynthesis: 2, 3
- Arachidonic acid metabolism: 2, 2
- Nitrogen metabolism: 2, 6
- Synthesis and degradation of ketone bodies: 2, 3
- Histidine metabolism: 2, 3
- Glycosphingolipid biosynthesis - ganglio series: 1, 2
- superpathway of cytosolic glycolysis (plants), pyruvate dehydrogenase and TCA cycle: 1, 5
- Glucosinolate biosynthesis: 1, 1
- Phenylpropanoid biosynthesis: 1, 2
- sulfide oxidation III (persulfide dioxygenase): 1, 1
- Ethylbenzene degradation: 1, 1
- Biosynthesis of unsaturated fatty acids: 1, 9
- cyanate degradation: 1, 3
- pyruvate fermentation to acetate and lactate I: 1, 5
- unsaturated, even numbered fatty acid beta-oxidation: 1, 1
- Retinol metabolism: 1, 2
- Penicillin and cephalosporin biosynthesis: 1, 1
- Sulfur metabolism: 1, 1
- beta-alanine biosynthesis II: 1, 2
- C5-Branched dibasic acid metabolism: 1, 2
- Biosynthesis of ansamycins: 1, 1
- Limonene and pinene degradation: 1, 2
- Kdo transfer to lipid IVA III (Chlamydia): 1, 1
- Steroid hormone biosynthesis: 1, 1
- Cyanoamino acid metabolism: 1, 1
- N-Glycan biosynthesis: 1, 1
- Steroid degradation: 1, 1
- Styrene degradation: 1, 2
- Polyketide sugar unit biosynthesis: 1, 1
- superpathway of (Kdo)2-lipid A biosynthesis: 1, 1
- Dioxin degradation: 1, 1
- Polycyclic aromatic hydrocarbon degradation: 1, 1
- iron reduction and absorption: 1, 0
- L-proline biosynthesis II (from arginine): 1, 0
- thiazole component of thiamine diphosphate biosynthesis IV: 1, 0
- C4 photosynthetic carbon assimilation cycle, NAD-ME type: 1, 0

Biomass reaction Biomass Reaction: 0.4 Protein biosynthesis + 0.15 RNA transcription + 0.05 DNA replication + 0.05 Lipid + 0.2 Cofactor Pool + 20 H2O + 20 ATP => Biomass + 20 ADP + 20 Phosphate